1334 (emmaatlls/git_repository_emma): Alternate Carbon and Nitrogen source, Amines and Polyamines Metabolism
Organism: an organism or community that the file does not name
10 reactions and 10 genes.
The model file names no subsystems; reactions are grouped by the subsystem or pathway that their identifiers have in BiGG, VMH, KEGG or MetaCyc, so a group may be only a fragment of its pathway.

1. Betaine-aldehyde dehydrogenase (BETALDHy), EC 1.2.1.8
   Betaine aldehyde + H2O + NADP+ => Glycine betaine + 2 H+ + NADPH  (cytosol)
   Genes: BIPGIN_02159

2. Glycine betaine demethylase (GBDM)
   Glycine betaine + H2O + O2 => N,N-Dimethylglycine + Formaldehyde + Hydrogen peroxide  (cytosol)
   Genes: BIPGIN_02308

3. Dimethylglycine dehydrogenase (DMGDH2)
   N,N-Dimethylglycine + H2O + NAD+ <=> Formaldehyde + H+ + NADH + Sarcosine  (cytosol)
   Genes: BIPGIN_04059 and BIPGIN_04060

4. Sarcosine oxidase  tetrahydrofolate dependent (SARCOX2)
   O2 + Sarcosine + 5,6,7,8-Tetrahydrofolate => Glycine + Hydrogen peroxide + 5,10-Methylenetetrahydrofolate  (cytosol)
   Genes: BIPGIN_02078 and BIPGIN_02079 and BIPGIN_02080

5. Creatinase (CREAT)
   Creatine cytosol + H2O => Sarcosine + Urea  (cytosol)
   Genes: BIPGIN_02058

6. Carnitine 3 dehydrogenase (CRNDH)
   L-Carnitine + NAD+ => 3 dehydrocarnitine + H+ + NADH  (cytosol)

7. 3 oxoacid CoA transferase  Succinyl CoA dehydrocarnitine (OCOAT4)
   3 dehydrocarnitine + Succinyl-CoA => 3 dehydrocarnitine coenzyme A + Succinate  (cytosol)
   Genes: BIPGIN_01027

8. Glycine betaine CoA C acetyltransferase (GLYBACT1r)
   CoA + 3 dehydrocarnitine coenzyme A <=> Acetyl-CoA + Glycine betaine coenzyme A  (cytosol)
   Genes: BIPGIN_04069

9. Glycine betaine CoA thioesterase (GLYBCOAT)
   Glycine betaine coenzyme A + H2O => CoA + Glycine betaine + H+  (cytosol)

10. Gamma glutamyl gamma aminobutyric acid dehydrogenase (GGGABADxr)
   Gamma-glutamyl-gamma-butyraldehyde + H2O + NAD+ <=> Gamma-glutamyl-gamma aminobutyric acid + 2 H+ + NADH  (cytosol)

Genes: BIPGIN_02159, BIPGIN_02058, BIPGIN_04059, BIPGIN_04060, BIPGIN_02308, BIPGIN_04069, BIPGIN_01027, BIPGIN_02078, BIPGIN_02079, BIPGIN_02080